One subsystem of Path2Models BMID000000141791, a genome-scale metabolic model of Burkholderia ambifaria (strain ATCC BAA-244 / AMMD): 27 reactions and 34 genes.
The model assigns no subsystems; reactions are grouped by the KEGG pathway of their KEGG reaction, so a group may be only a fragment of its pathway. Arrows are two-way because the pipeline did not curate directions.

1. Maleate cis-trans-isomerase, EC 5.2.1.1
   fumarate(2-) <=> maleate(2-)  (intracellular)
   Genes: Bamb_3395

2. maleamate amidohydrolase, EC 3.5.1.107
   H2O + maleamate <=> maleate(2-) + NH4(+)  (intracellular)

3. deamido-NAD+:ammonia ligase (AMP-forming), EC 6.3.1.5, 6.3.5.1
   H(+) + diphosphate(3-) + AMP + NAD(+) <=> NH4(+) + ATP + deamido-NAD(2-)  (intracellular)
   Genes: Bamb_4638 or Bamb_2457 or MetaCyc_GH48_4710_MONOMER or MetaCyc_GH48_2524_MONOMER

4. ATP:nicotinamide-nucleotide adenylyltransferase, EC 2.7.7.1, 2.7.7.18
   H(+) + nicotinate beta-D-ribonucleotide + ATP <=> diphosphate(3-) + deamido-NAD(2-)  (intracellular)
   Genes: Bamb_2335 or Bamb_4267 or MetaCyc_GH48_2399_MONOMER

5. Deamido-NAD+:L-glutamine amido-ligase (AMP-forming), EC 6.3.1.5, 6.3.5.1
   H2O + ATP + deamido-NAD(2-) + L-glutamine zwitterion <=> H(+) + diphosphate(3-) + AMP + NAD(+) + L-glutamate  (intracellular)
   Genes: Bamb_2457 or Bamb_4638 or MetaCyc_GH48_2524_MONOMER

6. L-aspartate:NAD+ oxidoreductase (deaminating), EC 1.4.1.21
   H(+) + H(+) + NADH(2-) + Iminoaspartate <=> L-aspartate(1-) + NAD(+)  (intracellular)
   Genes: Bamb_4096 or Bamb_2551

7. L-aspartate:NADP+ oxidoreductase (deaminating), EC 1.4.1.21
   H(+) + H(+) + Iminoaspartate + NADPH <=> L-aspartate(1-) + NADP(+)  (intracellular)
   Genes: Bamb_4096 or Bamb_2551

8. L-aspartate:oxygen oxidoreductase, EC 1.4.3.16
   H(+) + hydrogen peroxide + Iminoaspartate <=> dioxygen + L-aspartate(1-)  (intracellular)
   Genes: Bamb_2551 or Bamb_4096 or MetaCyc_GH48_2619_MONOMER

9. 2,5-dihydroxypyridine:oxygen 5,6-oxidoreductase, EC 1.13.11.9
   H(+) + N-formylmaleamate <=> dioxygen + pyridine-2,5-diol  (intracellular)

10. 6-hydroxy-3-succinoylpyridine hydrolase, EC 1.14.13.163, 3.7.1.-
   2 H(+) + 2 NADH(2-) + dioxygen + 4-(6-hydroxypyridin-3-yl)-4-oxobutanoate <=> 4-oxobutanoate + H2O + 2 NAD(+) + pyridine-2,5-diol  (intracellular)

11. ATP:nicotinamide-nucleotide adenylyltransferase, EC 2.7.7.1, 2.7.7.18
   H(+) + ATP + beta-nicotinamide D-ribonucleotide <=> diphosphate(3-) + NAD(+)  (intracellular)
   Genes: Bamb_2335 or Bamb_4267 or MetaCyc_GH48_4338_MONOMER

12. ATP:NAD+ 2'-phosphotransferase, EC 2.7.1.23
   H(+) + NADP(+) + ADP <=> ATP + NAD(+)  (intracellular)
   Genes: Bamb_0638 or Bamb_5778 or Bamb_5779 or MetaCyc_GH48_1824_MONOMER or MetaCyc_GH48_659_MONOMER

13. NADPH:NAD+ oxidoreductase, EC 1.6.1.1, 1.6.1.2
   NADPH + NAD(+) <=> NADH(2-) + NADP(+)  (intracellular)
   Genes: Bamb_5778 or Bamb_5779 or Bamb_0638 or MetaCyc_GH48_5856_MONOMER

14. NADP+ 2'-phosphohydrolase, EC 3.1.3.-
   H2O + NADP(+) <=> NAD(+) + phosphate  (intracellular)

15. NAD nucleosidase, mitochondrial, EC 3.2.2.5, 3.2.2.6, 3.5.1.-
   H2O + NAD(+) <=> H(+) + nicotinamide + ADP-D-ribose  (intracellular)

16. Nicotinamide amidohydrolase, EC 3.5.1.19
   H2O + nicotinamide <=> NH4(+) + nicotinate  (intracellular)
   Genes: Bamb_1893 or MetaCyc_GH48_4513_MONOMER or MetaCyc_GH48_5425_MONOMER or MetaCyc_GH48_2777_MONOMER or MetaCyc_GH48_1938_MONOMER

17. Nicotinate D-ribonucleotide:diphosphate phosphoribosyltransferase, EC 2.4.2.11
   H(+) + nicotinate + 5-phosphoribosyl diphosphate <=> diphosphate(3-) + nicotinate beta-D-ribonucleotide  (intracellular)
   Genes: Bamb_0976 or MetaCyc_GH48_4337_MONOMER or MetaCyc_GH48_1008_MONOMER

18. Nicotinate-nucleotide:pyrophosphate phosphoribosyltransferase (carboxylating), EC 2.4.2.19
   2 H(+) + 5-phosphoribosyl diphosphate + quinolinate(2-) <=> diphosphate(3-) + CO(2) + nicotinate beta-D-ribonucleotide  (intracellular)
   Genes: Bamb_2552 or MetaCyc_GH48_2620_MONOMER

19. Nicotinate D-ribonucleotide phosphohydrolase, EC 3.1.3.5
   nicotinate beta-D-ribonucleotide + H2O <=> beta-D-ribosylnicotinate + phosphate  (intracellular)
   Genes: Bamb_1761 or Bamb_5133

20. Nicotinamide-D-ribonucleotide amidohydrolase, EC 3.5.1.42
   H2O + beta-nicotinamide D-ribonucleotide <=> NH4(+) + nicotinate beta-D-ribonucleotide  (intracellular)
   Genes: MetaCyc_GH48_549_MONOMER

21. N-ribosylnicotinamide ribohydrolase, EC 3.2.2.1, 3.2.2.3
   H(+) + nicotinamide + beta-D-ribose <=> beta-nicotinamide D-riboside + H2O  (intracellular)
   Genes: Bamb_4624

22. Nicotinamide ribonucleotide phosphohydrolase, EC 3.1.3.5
   H2O + beta-nicotinamide D-ribonucleotide <=> beta-nicotinamide D-riboside + phosphate  (intracellular)
   Genes: Bamb_1761 or Bamb_5133

23. ATP:N-ribosylnicotinamide 5'-phosphotransferase, EC 2.7.1.22
   H(+) + beta-nicotinamide D-ribonucleotide + ADP <=> beta-nicotinamide D-riboside + ATP  (intracellular)

24. Nicotinamide D-ribonucleotide phosphoribohydrolase, EC 3.2.2.14
   H2O + beta-nicotinamide D-ribonucleotide <=> H(+) + nicotinamide + D-ribose 5-phosphate  (intracellular)

25. NAD+ phosphohydrolase, EC 3.6.1.22, 3.6.1.9, 6.5.1.2
   H2O + NAD(+) <=> 2 H(+) + AMP + beta-nicotinamide D-ribonucleotide  (intracellular)

26. glycerone phosphate:iminosuccinate alkyltransferase (cyclizing), EC 2.5.1.72
   Iminoaspartate + glycerone phosphate <=> 2 H2O + quinolinate(2-) + phosphate  (intracellular)
   Genes: Bamb_2553 or MetaCyc_GH48_2621_MONOMER

27. N-formylmaleamic acid amidohydrolase, EC 3.5.1.106
   H2O + N-formylmaleamate <=> H(+) + formate + maleamate  (intracellular)

Genes: Bamb_3395, Bamb_4096, Bamb_2551, MetaCyc_GH48_2619_MONOMER, Bamb_2553, MetaCyc_GH48_2621_MONOMER, Bamb_2552, MetaCyc_GH48_2620_MONOMER, Bamb_1761, Bamb_5133, Bamb_2335, Bamb_4267, MetaCyc_GH48_2399_MONOMER, Bamb_2457, Bamb_4638, MetaCyc_GH48_2524_MONOMER, MetaCyc_GH48_4710_MONOMER, Bamb_0976, MetaCyc_GH48_4337_MONOMER, MetaCyc_GH48_1008_MONOMER, Bamb_1893, MetaCyc_GH48_4513_MONOMER, MetaCyc_GH48_5425_MONOMER, MetaCyc_GH48_2777_MONOMER, MetaCyc_GH48_1938_MONOMER, MetaCyc_GH48_4338_MONOMER, Bamb_4624, Bamb_0638, Bamb_5778, Bamb_5779, MetaCyc_GH48_1824_MONOMER, MetaCyc_GH48_659_MONOMER, MetaCyc_GH48_5856_MONOMER, MetaCyc_GH48_549_MONOMER

Subsystem: Nicotinate and nicotinamide metabolism